heptadecane biosynthesis in an organism or community that the file does not name
Subsystem of ecoli_k12-draft (kshitijtandon/fisabio-gapseq-workshop), a genome-scale metabolic model of an organism or community that the file does not name. It holds 4 reactions and 1 gene.

1. myristate-[acyl-carrier-protein] ligase, EC 6.2.1.20
   ATP + ACP + Myristic acid -> PPi + H+ + AMP + Myristoyl-ACP  (cytosol)
   Genes: NP_417313.1
   MetaNetX MNXR117985

2. laurate-[acyl-carrier-protein] ligase, EC 6.2.1.20
   ATP + ACP + ddca -> PPi + H+ + AMP + Dodecanoyl-ACP  (cytosol)
   Genes: NP_417313.1
   MetaNetX MNXR117984

3. acyl-[acyl-carrier-protein] synthetase  (n-C10:0), EC 6.2.1.20
   ATP + ACP + Decanoate -> PPi + H+ + AMP + Decanoyl-ACP  (cytosol)
   Genes: NP_417313.1

4. acyl-[acyl-carrier-protein] synthetase  (n-C8:0), EC 6.2.1.20
   ATP + ACP + octanoate -> PPi + H+ + AMP + Octanoyl-ACP  (cytosol)
   Genes: NP_417313.1
   MetaNetX MNXR121825